C5-Branched dibasic acid metabolism - Candidatus Carsonella ruddii CS
KEGG pathway crc00660
Organism: Candidatus Carsonella ruddii CS (Prokaryotes > Bacteria > other Gammaproteobacteria > Carsonella)
Projected from a reference pathway through KEGG orthologs, so not all of it need apply to this organism.
Class: Metabolism > Carbohydrate metabolism

Isoleucine biosynthesis, pyruvate => 2-oxobutanoate (module M00535, partly present)
(1) Pyruvate => (R)-2-Methylmalate. Reaction R07399. No gene is listed for this step.
(2) (R)-2-Methylmalate <=> 2-Methylmaleate. (R)-2-Methylmalate <=> 2-Methylmaleate + H2O (R03896, EC 4.2.1.35). Catalysed by 3-isopropylmalate/(R)-2-methylmalate dehydratase large subunit: leuC (A33Y_0106); 3-isopropylmalate/(R)-2-methylmalate dehydratase small subunit: leuD (A33Y_0107).
(3) 2-Methylmaleate <=> D-erythro-3-Methylmalate. 2-Methylmaleate + H2O <=> D-erythro-3-Methylmalate (R03898, EC 4.2.1.35). Catalysed by 3-isopropylmalate/(R)-2-methylmalate dehydratase large subunit: leuC; 3-isopropylmalate/(R)-2-methylmalate dehydratase small subunit: leuD.
(4) D-erythro-3-Methylmalate <=> 2-Oxobutanoate. 2-Oxobutanoate + CO2 + NADH + H+ <=> D-erythro-3-Methylmalate + NAD+ (R00994, EC 1.1.1.85). Catalysed by 3-isopropylmalate dehydrogenase: leuB (A33Y_0108).

Further reactions
Pyruvate => (S)-2-Acetolactate. (S)-2-Acetolactate + CO2 <=> 2 Pyruvate (R00226, EC 2.2.1.6). Catalysed by acetolactate synthase I/II/III large subunit: ilvI (A33Y_0163).
Itaconate <=> Itaconyl-CoA. ATP + Itaconate + CoA <=> ADP + Orthophosphate + Itaconyl-CoA (R02404, EC 6.2.1.5). Catalysed by succinyl-CoA synthetase alpha subunit: sucD (A33Y_0128); succinyl-CoA synthetase beta subunit: sucC (A33Y_0129).
